A KEGG organism pathway
Organism: Acinetobacter larvae (Prokaryotes > Bacteria > other Gammaproteobacteria > Acinetobacter) (part 6 of 6)
Derived from the reference map by orthology, which does not show that the pathway is active here.

[Further reactions]
* Undecaprenyl-diphospho-N-acetylmuramoyl-L-alanyl-D-glutamyl-meso-2,6-diaminopimeloyl-D-alanyl-D-alanine <=> Undecaprenyl-diphospho-N-acetylmuramoyl-(N-acetylglucosamine)-L-alanyl-D-glutamyl-meso-2,6-diaminopimeloyl-D-alanyl-D-alanine. Undecaprenyl-diphospho-N-acetylmuramoyl-L-alanyl-D-glutamyl-meso-2,6-diaminopimeloyl-D-alanyl-D-alanine + UDP-N-acetyl-alpha-D-glucosamine <=> Undecaprenyl-diphospho-N-acetylmuramoyl-(N-acetylglucosamine)-L-alanyl-D-glutamyl-meso-2,6-diaminopimeloyl-D-alanyl-D-alanine + UDP (R05032, EC 2.4.1.227). Catalysed by UDP-N-acetylglucosamine--N-acetylmuramyl-(pentapeptide) pyrophosphoryl-undecaprenol N-acetylglucosamine transferase: BFG52_15760.
* UDP-glucose <=> D-Glucose 1-phosphate. UDP-glucose + H2O <=> UMP + D-Glucose 1-phosphate (R00287, EC 3.6.1.9). Catalysed by nucleoside triphosphate diphosphatase: BFG52_12975.
* O-Succinyl-L-homoserine <=> L-Homocysteine. O-Succinyl-L-homoserine + Hydrogen sulfide <=> L-Homocysteine + Succinate (R01288, EC 2.5.1.-). Catalysed by O-succinylhomoserine sulfhydrylase: BFG52_09435.
* (Indol-3-yl)acetamide <=> Indole-3-acetate. (Indol-3-yl)acetamide + H2O <=> Indole-3-acetate + Ammonia (R03096, EC 3.5.1.4). Catalysed by amidase: amiE, BFG52_09840.
* 3-Oxoadipyl-CoA <=> 3-Oxoadipate. Succinyl-CoA + 3-Oxoadipate <=> Succinate + 3-Oxoadipyl-CoA (R02990, EC 2.8.3.6). Catalysed by 3-oxoadipate CoA-transferase, alpha subunit: BFG52_05825; 3-oxoadipate CoA-transferase, beta subunit: BFG52_05820.
* 3-Hydroxyanthranilate <=> Cinnavalininate. 2 3-Hydroxyanthranilate + 4 Oxygen <=> Cinnavalininate + 2 Superoxide + 2 Hydrogen peroxide + 2 H+ (R02670, EC 1.11.1.6). Catalysed by catalase: BFG52_13860.
* Nicotinate D-ribonucleotide <=> Nicotinate. Nicotinate D-ribonucleotide + Diphosphate + ADP + Orthophosphate <=> Nicotinate + 5-Phospho-alpha-D-ribose 1-diphosphate + ATP + H2O + H+ (R01724, EC 6.3.4.21). Catalysed by nicotinate phosphoribosyltransferase: BFG52_16430.
* Nicotinate <=> Nicotinamide. Nicotinamide + H2O <=> Nicotinate + Ammonia (R01268, EC 3.5.1.19). Catalysed by nicotinamidase/pyrazinamidase: BFG52_15840.
* Nicotinate D-ribonucleotide <=> Deamino-NAD+. Deamino-NAD+ + H2O <=> AMP + Nicotinate D-ribonucleotide (R03004, EC 3.6.1.22, 3.6.1.9). Catalysed by NAD+ diphosphatase: BFG52_11345; nucleoside triphosphate diphosphatase: BFG52_12975.
* Nicotinate D-ribonucleotide <=> Nicotinate D-ribonucleoside. Nicotinate D-ribonucleotide + H2O <=> Nicotinate D-ribonucleoside + Orthophosphate (R03346, EC 3.1.3.5). Catalysed by 5'-nucleotidase / UDP-sugar diphosphatase: BFG52_05365.
* NAD+ <=> NADP+. ATP + NAD+ <=> ADP + NADP+ (R00104, EC 2.7.1.23). Catalysed by NAD+ kinase: BFG52_05510.
* NAD+ <=> NADP+. NADPH + NAD+ <=> NADP+ + NADH (R00112, EC 1.6.1.1). Catalysed by NAD(P) transhydrogenase: BFG52_04060.
* NAD+ <=> NADP+. NADPH + NAD+ + H+ <=> NADP+ + NADH + H+ (R13176, EC 7.1.1.1). Catalysed by proton-translocating NAD(P)+ transhydrogenase subunit alpha: BFG52_13040, BFG52_13045; proton-translocating NAD(P)+ transhydrogenase subunit beta: BFG52_13035.
* dGDP <=> dGMP. ATP + dGMP <=> ADP + dGDP (R02090, EC 2.7.4.8). Catalysed by guanylate kinase: BFG52_14630.
* dCDP <=> dCMP. ATP + dCMP <=> ADP + dCDP (R01665, EC 2.7.4.25). Catalysed by CMP/dCMP kinase: BFG52_06150.
* Links Enzyme N6-(lipoyl)lysine + 4-Methyl-2-oxopentanoate and [Dihydrolipoyllysine-residue (2-methylpropanoyl)transferase] S-(3-methylbutanoyl)dihydrolipoyllysine. 4-Methyl-2-oxopentanoate + Enzyme N6-(lipoyl)lysine <=> [Dihydrolipoyllysine-residue (2-methylpropanoyl)transferase] S-(3-methylbutanoyl)dihydrolipoyllysine + CO2 (R01702, EC 1.2.4.4). Catalysed by 2-oxoisovalerate dehydrogenase E1 component: BFG52_04940.
* L-Alanine <=> D-Alanine (R00401, EC 5.1.1.1). Catalysed by alanine racemase: BFG52_10450.
* 4-Guanidinobutanamide <=> 4-Guanidinobutanoate. 4-Guanidinobutanamide + H2O <=> 4-Guanidinobutanoate + Ammonia (R03180, EC 3.5.1.4). Catalysed by amidase: amiE, BFG52_09840.
* Indole <=> L-Tryptophan. L-Serine + Indole <=> L-Tryptophan + H2O (R00674, EC 4.2.1.20). Catalysed by tryptophan synthase alpha chain: BFG52_07120, BFG52_13290; tryptophan synthase beta chain: BFG52_03390, BFG52_07115.
* 3-Dehydroshikimate <=> Shikimate. Shikimate + PQQ <=> 3-Dehydroshikimate + PQQH2 (R02415, EC 1.1.5.8). Catalysed by quinate dehydrogenase (quinone): BFG52_11650.
* Pyridoxal phosphate <=> Pyridoxamine phosphate. Pyridoxamine phosphate + H2O + Oxygen <=> Pyridoxal phosphate + Ammonia + Hydrogen peroxide (R00277, EC 1.4.3.5). Catalysed by pyridoxamine 5'-phosphate oxidase: BFG52_15685.
* D-Gluconic acid <=> D-Glucono-1,5-lactone. D-Glucono-1,5-lactone + H2O <=> D-Gluconic acid (R01519, EC 3.1.1.17). Catalysed by gluconolactonase: BFG52_08580.
* D-Glucono-1,5-lactone <=> D-Glucose. D-Glucose + Ubiquinone <=> D-Glucono-1,5-lactone + Ubiquinol (R06620, EC 1.1.5.2). Catalysed by quinoprotein glucose dehydrogenase: BFG52_05155.
* O-Phospho-L-serine <=> L-Cysteine. O-Phospho-L-serine + Hydrogen sulfide <=> L-Cysteine + Orthophosphate (R07274, EC 2.5.1.47). Catalysed by cysteine synthase: BFG52_08600.
* Thiamine <=> 5-(2-Hydroxyethyl)-4-methylthiazole + 4-Amino-5-hydroxymethyl-2-methylpyrimidine. Thiamine + H2O <=> 4-Amino-5-hydroxymethyl-2-methylpyrimidine + 5-(2-Hydroxyethyl)-4-methylthiazole + H+ (R02133, EC 3.5.99.2). Catalysed by thiaminase (transcriptional activator TenA): BFG52_14785.
* 4-Amino-5-aminomethyl-2-methylpyrimidine <=> 4-Amino-5-hydroxymethyl-2-methylpyrimidine. 4-Amino-5-aminomethyl-2-methylpyrimidine + H2O <=> 4-Amino-5-hydroxymethyl-2-methylpyrimidine + Ammonia (R09993, EC 3.5.99.2). Catalysed by thiaminase (transcriptional activator TenA): BFG52_14785.
* Thymine <=> Thymidine. Thymidine + Orthophosphate <=> Thymine + 2-Deoxy-D-ribose 1-phosphate (R01570, EC 2.4.2.2). Catalysed by purine/pyrimidine-nucleoside phosphorylase: BFG52_00980.
* dTTP <=> dTMP. dTTP + H2O <=> dTMP + Diphosphate (R11323, EC 3.6.1.9, 3.6.1.-). Catalysed by nucleoside triphosphate diphosphatase: BFG52_12975; nucleoside triphosphate pyrophosphatase: BFG52_04010.
* Thymidine <=> dTMP. dTMP + H2O <=> Thymidine + Orthophosphate (R01569, EC 3.1.3.5). Catalysed by 5'-nucleotidase / UDP-sugar diphosphatase: BFG52_05365.
* Toluene <=> o-Cresol. Toluene + Oxygen + NADH + H+ <=> o-Cresol + NAD+ + H2O (R03560, EC 1.14.13.243). Catalysed by phenol/toluene 2-monooxygenase (NADH) P3/A3: BFG52_11010; phenol/toluene 2-monooxygenase (NADH) P1/A1: BFG52_11000; phenol/toluene 2-monooxygenase (NADH) P2/A2: BFG52_11005; phenol/toluene 2-monooxygenase (NADH) P4/A4: BFG52_11015; phenol/toluene 2-monooxygenase (NADH) P5/A5: BFG52_11020; phenol/toluene 2-monooxygenase (NADH) P0/A0: BFG52_10995.
* o-Cresol <=> 2,3-Dihydroxytoluene. o-Cresol + Oxygen + NADH + H+ <=> 2,3-Dihydroxytoluene + NAD+ + H2O (R03608, EC 1.14.13.243). Catalysed by phenol/toluene 2-monooxygenase (NADH) P3/A3: BFG52_11010; phenol/toluene 2-monooxygenase (NADH) P1/A1: BFG52_11000; phenol/toluene 2-monooxygenase (NADH) P2/A2: BFG52_11005; phenol/toluene 2-monooxygenase (NADH) P4/A4: BFG52_11015; phenol/toluene 2-monooxygenase (NADH) P5/A5: BFG52_11020; phenol/toluene 2-monooxygenase (NADH) P0/A0: BFG52_10995.
* 7,8-Diaminononanoate <=> 8-Amino-7-(carboxyamino)nonanoate. 7,8-Diaminononanoate + CO2 <=> 8-Amino-7-(carboxyamino)nonanoate (R12933, EC 6.3.3.3). Catalysed by dethiobiotin synthetase: BFG52_03095.
* 3-Hydroxypimeloyl-CoA <=> 3-Oxopimeloyl-CoA. 3-Hydroxypimeloyl-CoA + NAD+ <=> 3-Oxopimeloyl-CoA + NADH + H+ (R05305, EC 1.1.1.35). Catalysed by 3-hydroxyacyl-CoA dehydrogenase / enoyl-CoA hydratase / 3-hydroxybutyryl-CoA epimerase / enoyl-CoA isomerase: BFG52_14970.
* 3-Oxopimeloyl-CoA <=> Glutaryl-CoA. 3-Oxopimeloyl-CoA + CoA <=> Glutaryl-CoA + Acetyl-CoA (R05586, EC 2.3.1.16). Catalysed by acetyl-CoA acyltransferase: fadA.
* Biotin <=> Biotinyl-5'-AMP. ATP + Biotin <=> Diphosphate + Biotinyl-5'-AMP (R01074, EC 6.3.4.15). Catalysed by BirA family transcriptional regulator, biotin operon repressor / biotin---[acetyl-CoA-carboxylase] ligase: BFG52_03025.
* Biotinyl-5'-AMP <=> Holo-[carboxylase]. Biotinyl-5'-AMP + Apo-[carboxylase] <=> AMP + Holo-[carboxylase] (R05145, EC 6.3.4.15). Catalysed by BirA family transcriptional regulator, biotin operon repressor / biotin---[acetyl-CoA-carboxylase] ligase: BFG52_03025.
* (S)-Ureidoglycolate <=> Urea. (S)-Ureidoglycolate <=> Glyoxylate + Urea (R00776, EC 4.3.2.3). Catalysed by ureidoglycolate lyase: BFG52_06775.
* Urea <=> Urea-1-carboxylate. ATP + Urea + HCO3- <=> ADP + Orthophosphate + Urea-1-carboxylate (R00774, EC 6.3.4.6). Catalysed by urea/guanidine carboxylase: BFG52_07140.
* Urea-1-carboxylate <=> CO2. Urea-1-carboxylate + H2O <=> 2 CO2 + 2 Ammonia (R00005, EC 3.5.1.54). Catalysed by allophanate hydrolase: BFG52_07135.
* HCO3- <=> CO2. HCO3- + H+ <=> CO2 + H2O (R10092, EC 4.2.1.1). Catalysed by carbonic anhydrase: BFG52_12435; carbonic anhydrase: BFG52_00765.
* Tetrahydrobiopterin <=> 7,8-Dihydrobiopterin. Tetrahydrobiopterin + NADP+ <=> 7,8-Dihydrobiopterin + NADPH + H+ (R11765, EC 1.5.1.3). Catalysed by dihydrofolate reductase: BFG52_14380.
* O-Acetyl-L-serine <=> S-Sulfo-L-cysteine. O-Acetyl-L-serine + Thiosulfate <=> S-Sulfo-L-cysteine + Acetate (R03132, EC 2.5.1.144). Catalysed by S-sulfo-L-cysteine synthase (O-acetyl-L-serine-dependent): BFG52_13000.
* L-2,4-Diaminobutanoate <=> 1,3-Diaminopropane. L-2,4-Diaminobutanoate <=> 1,3-Diaminopropane + CO2 (R07650, EC 4.1.1.86). Catalysed by L-2,4-diaminobutyrate decarboxylase: BFG52_11950.
* Galactosylceramide <=> Sulfatide. Sulfatide + H2O <=> Galactosylceramide + Sulfate (R04856, EC 3.1.6.1). Catalysed by arylsulfatase: BFG52_00800.
* Reduced FMN <=> FMN. Reduced FMN + NADP+ <=> FMN + NADPH + H+ (R05706, EC 1.5.1.38). Catalysed by FMN reductase: BFG52_14855.
* S-(Hydroxymethyl)glutathione <=> S-Formylglutathione. S-(Hydroxymethyl)glutathione + NAD+ <=> S-Formylglutathione + NADH + H+ (R06983, EC 1.1.1.284). Catalysed by S-(hydroxymethyl)glutathione dehydrogenase / alcohol dehydrogenase: BFG52_15510.
* S-Formylglutathione <=> Formate. S-Formylglutathione + H2O <=> Formate + Glutathione (R00527, EC 3.1.2.12). Catalysed by S-formylglutathione hydrolase: BFG52_15505.
* Trimethylamine <=> Trimethylamine N-oxide. Trimethylamine + NADPH + H+ + Oxygen <=> Trimethylamine N-oxide + NADP+ + H2O (R05623, EC 1.14.13.148). Catalysed by trimethylamine monooxygenase: BFG52_13560.
* Molybdoenzyme molybdenum cofactor <=> Guanylyl molybdenum cofactor. Molybdoenzyme molybdenum cofactor + GTP <=> Guanylyl molybdenum cofactor + Diphosphate (R11581, EC 2.7.7.77). Catalysed by molybdenum cofactor guanylyltransferase: BFG52_09580.
* 5-Oxoproline <=> L-Glutamate. ATP + 5-Oxoproline + 2 H2O <=> ADP + Orthophosphate + L-Glutamate (R00251, EC 3.5.2.9). Catalysed by 5-oxoprolinase (ATP-hydrolysing) subunit A: BFG52_02275.
* Propanoate <=> Propanoyl-CoA. ATP + Propanoate + CoA <=> AMP + Diphosphate + Propanoyl-CoA (R00925, EC 6.2.1.1). Catalysed by acetyl-CoA synthetase: BFG52_06510, BFG52_15670.
* Propanoate <=> Propanoyl phosphate. ATP + Propanoate <=> ADP + Propanoyl phosphate (R01353, EC 2.7.2.1). Catalysed by acetate kinase: BFG52_13805.
* myo-Inositol 4-phosphate <=> myo-Inositol. myo-Inositol 4-phosphate + H2O <=> myo-Inositol + Orthophosphate (R01186, EC 3.1.3.25). Catalysed by myo-inositol-1(or 4)-monophosphatase: BFG52_01925.
* 3,4-Dihydroxymandelaldehyde <=> 3,4-Dihydroxyphenylethyleneglycol. 3,4-Dihydroxyphenylethyleneglycol + NAD+ <=> 3,4-Dihydroxymandelaldehyde + NADH + H+ (R04880, EC 1.1.1.1). Catalysed by S-(hydroxymethyl)glutathione dehydrogenase / alcohol dehydrogenase: BFG52_15510; alcohol dehydrogenase, propanol-preferring: BFG52_14945.
* L-Glutamate 5-semialdehyde <=> L-Glutamate. L-Glutamate 5-semialdehyde + NAD+ + H2O <=> L-Glutamate + NADH + H+ (R00245, EC 1.2.1.88). Catalysed by RHH-type transcriptional regulator, proline utilization regulon repressor / proline dehydrogenase / delta 1-pyrroline-5-carboxylate dehydrogenase: putA.
* 3'-Phosphoadenylyl sulfate <=> Adenylyl sulfate. 3'-Phosphoadenylyl sulfate + H2O <=> Adenylyl sulfate + Orthophosphate (R00508, EC 3.1.3.7). Catalysed by 3'(2'), 5'-bisphosphate nucleotidase: BFG52_10220.
* sn-Glycerol 3-phosphate <=> Glycerone phosphate. sn-Glycerol 3-phosphate + NAD+ <=> Glycerone phosphate + NADH + H+ (R00842, EC 1.1.1.94). Catalysed by glycerol-3-phosphate dehydrogenase (NAD(P)+): BFG52_06715.
* sn-Glycerol 3-phosphate <=> Glycerone phosphate. sn-Glycerol 3-phosphate + NADP+ <=> Glycerone phosphate + NADPH + H+ (R00844, EC 1.1.1.94). Catalysed by glycerol-3-phosphate dehydrogenase (NAD(P)+): BFG52_06715.
* sn-Glycerol 3-phosphate <=> Glycerol. ATP + Glycerol <=> ADP + sn-Glycerol 3-phosphate (R00847, EC 2.7.1.30). Catalysed by glycerol kinase: BFG52_12335.
* 1-Organyl-2-lyso-sn-glycero-3-phosphocholine <=> 1-Radyl-2-acyl-sn-glycero-3-phosphocholine. 1-Radyl-2-acyl-sn-glycero-3-phosphocholine + H2O <=> 1-Organyl-2-lyso-sn-glycero-3-phosphocholine + Carboxylate (R07387, EC 3.1.1.4). Catalysed by phospholipase A1/A2: BFG52_10485.
* 1,2-Diacyl-sn-glycerol <=> Phosphatidate. ATP + 1,2-Diacyl-sn-glycerol <=> ADP + Phosphatidate (R02240, EC 2.7.1.107). Catalysed by diacylglycerol kinase (ATP): BFG52_05640.
* CDP-diacylglycerol <=> Phosphatidylglycerophosphate. CDP-diacylglycerol + sn-Glycerol 3-phosphate <=> CMP + Phosphatidylglycerophosphate (R01801, EC 2.7.8.5). Catalysed by CDP-diacylglycerol---glycerol-3-phosphate 3-phosphatidyltransferase: BFG52_14950.
* Phosphatidylglycerophosphate <=> Phosphatidylglycerol. Phosphatidylglycerophosphate + H2O <=> Phosphatidylglycerol + Orthophosphate (R02029, EC 3.1.3.27). Catalysed by phosphatidylglycerophosphatase A: BFG52_16370.
* Cardiolipin <=> Phosphatidylglycerol. Phosphatidylglycerol + Phosphatidylethanolamine <=> Cardiolipin + Ethanolamine (R11062, EC 2.7.8.-). Catalysed by cardiolipin synthase C: BFG52_08620, BFG52_13335.
* D-Glucose 6-phosphate <=> D-Fructose 6-phosphate (R00771, EC 5.3.1.9). Catalysed by glucose-6-phosphate isomerase: BFG52_00600.
* Cys-Gly <=> Glycine + L-Cysteine. Cys-Gly + H2O <=> L-Cysteine + Glycine (R00899, EC 3.4.11.1, 3.4.11.2). Catalysed by leucyl aminopeptidase: BFG52_15555; aminopeptidase N: BFG52_08730.
* Glutathione <=> R-S-Glutathione. RX + Glutathione <=> Halide + R-S-Glutathione (R03522, EC 2.5.1.18). Catalysed by glutathione S-transferase: BFG52_00830, BFG52_02390, BFG52_05995, BFG52_09115, BFG52_12665, BFG52_15795.
* R-S-Cysteinylglycine <=> S-Substituted L-cysteine. R-S-Cysteinylglycine + H2O <=> S-Substituted L-cysteine + Glycine (R04951, EC 3.4.11.1, 3.4.11.2). Catalysed by leucyl aminopeptidase: BFG52_15555; aminopeptidase N: BFG52_08730.
* Glutathione disulfide <=> Glutathione. Hydrogen peroxide + 2 Glutathione <=> Glutathione disulfide + 2 H2O (R00274, EC 1.11.1.9). Catalysed by glutathione peroxidase: BFG52_08860, BFG52_14930.
* L-Fuculose 1-phosphate <=> Glycerone phosphate. L-Fuculose 1-phosphate <=> Glycerone phosphate + (S)-Lactaldehyde (R02262, EC 4.1.2.17). Catalysed by L-fuculose-phosphate aldolase: BFG52_16175.
* Nitroalkane <=> Nitrite. Ethylnitronate + Oxygen + Reduced FMN <=> Acetaldehyde + Nitrite + FMN + H2O (R00025, EC 1.13.12.16). Catalysed by nitronate monooxygenase: BFG52_07170, BFG52_10685.
* L-Asparagine <=> L-Aspartate. L-Asparagine + H2O <=> L-Aspartate + Ammonia (R00485, EC 3.5.1.1, 3.5.1.38). Catalysed by L-asparaginase: BFG52_01800; glutamin-(asparagin-)ase: BFG52_08885.
* ITP <=> IMP. ITP + H2O <=> IMP + Diphosphate (R00720, EC 3.6.1.66). Catalysed by XTP/dITP diphosphohydrolase: BFG52_14340; nucleoside triphosphate diphosphatase: BFG52_12975.
* ITP <=> IDP. ATP + IDP <=> ADP + ITP (R00722, EC 2.7.4.6). Catalysed by nucleoside-diphosphate kinase: BFG52_13705.
* Ethanol <=> Acetaldehyde. Ethanol + NAD+ <=> Acetaldehyde + NADH + H+ (R00754, EC 1.1.1.1). Catalysed by S-(hydroxymethyl)glutathione dehydrogenase / alcohol dehydrogenase: BFG52_15510; alcohol dehydrogenase, propanol-preferring: BFG52_14945.
* ADP-ribose <=> D-Ribose 5-phosphate. ADP-ribose + H2O <=> AMP + D-Ribose 5-phosphate (R01054, EC 3.6.1.13, 3.6.1.-). Catalysed by ADP-ribose diphosphatase: BFG52_15180.
* O-Acetyl-L-homoserine <=> L-Homocysteine. O-Acetyl-L-homoserine + Hydrogen sulfide <=> L-Homocysteine + Acetate (R01287, EC 2.5.1.49). Catalysed by O-acetylhomoserine (thiol)-lyase: BFG52_01415.
* Acyl-[acyl-carrier protein] <=> trans-2,3-Dehydroacyl-[acyl-carrier protein]. Acyl-[acyl-carrier protein] + NADP+ <=> trans-2,3-Dehydroacyl-[acyl-carrier protein] + NADPH + H+ (R01404, EC 1.3.1.10). Catalysed by enoyl-[acyl-carrier protein] reductase I: BFG52_13240.
* Cob(I)alamin <=> Cobamide coenzyme. ATP + Cob(I)alamin <=> Triphosphate + Cobamide coenzyme (R01492, EC 2.5.1.17). Catalysed by cob(I)alamin adenosyltransferase: BFG52_03370.
* Deoxycytidine <=> dCMP. dCMP + H2O <=> Deoxycytidine + Orthophosphate (R01664, EC 3.1.3.5). Catalysed by 5'-nucleotidase / UDP-sugar diphosphatase: BFG52_05365.
* Pyridoxal <=> Pyridoxamine. Pyridoxamine + H2O + Oxygen <=> Pyridoxal + Ammonia + Hydrogen peroxide (R01710, EC 1.4.3.5). Catalysed by pyridoxamine 5'-phosphate oxidase: BFG52_15685.
* Pyridoxal <=> Pyridoxine. Pyridoxine + Oxygen <=> Pyridoxal + Hydrogen peroxide (R01711, EC 1.4.3.5). Catalysed by pyridoxamine 5'-phosphate oxidase: BFG52_15685.
* (R)-S-Lactoylglutathione <=> (R)-Lactate. (R)-S-Lactoylglutathione + H2O <=> Glutathione + (R)-Lactate (R01736, EC 3.1.2.6). Catalysed by hydroxyacylglutathione hydrolase: BFG52_01845, BFG52_11660.
* 2-Keto-D-gluconic acid <=> D-Gluconic acid. D-Gluconic acid + NADP+ <=> 2-Keto-D-gluconic acid + NADPH + H+ (R01739, EC 1.1.1.215). Catalysed by glyoxylate/hydroxypyruvate/2-ketogluconate reductase: BFG52_06600.
* O-Acetyl-L-homoserine <=> L-Homoserine. Acetyl-CoA + L-Homoserine <=> CoA + O-Acetyl-L-homoserine (R01776, EC 2.3.1.31). Catalysed by homoserine O-acetyltransferase/O-succinyltransferase: BFG52_00075, BFG52_14325.
* Quinate <=> 3-Dehydroquinate. Quinate + PQQ <=> PQQH2 + 3-Dehydroquinate (R01873, EC 1.1.5.8). Catalysed by quinate dehydrogenase (quinone): BFG52_11650.
* O-Acetyl-L-homoserine <=> L-Homocysteine. O-Acetyl-L-homoserine + Thiosulfate + Thioredoxin + H+ <=> L-Homocysteine + Sulfite + Thioredoxin disulfide + Acetate (R02026). Catalysed by O-acetylhomoserine (thiol)-lyase: BFG52_01415.
* Arachidonate <=> Phosphatidylcholine. Phosphatidylcholine + H2O <=> 1-Acyl-sn-glycero-3-phosphocholine + Arachidonate (R01317, EC 3.1.1.4). Catalysed by phospholipase A1/A2: BFG52_10485.
* Nicotinamide-beta-riboside <=> Nicotinamide D-ribonucleotide. Nicotinamide D-ribonucleotide + H2O <=> Nicotinamide-beta-riboside + Orthophosphate (R02323, EC 3.1.3.5). Catalysed by 5'-nucleotidase / UDP-sugar diphosphatase: BFG52_05365.
* Nicotinamide D-ribonucleotide <=> NAD+. NAD+ + H2O <=> AMP + Nicotinamide D-ribonucleotide (R00103, EC 3.6.1.22, 3.6.1.9). Catalysed by NAD+ diphosphatase: BFG52_11345; nucleoside triphosphate diphosphatase: BFG52_12975.
* Nicotinamide D-ribonucleotide <=> Nicotinamide. Nicotinamide D-ribonucleotide + Diphosphate <=> Nicotinamide + 5-Phospho-alpha-D-ribose 1-diphosphate (R01271, EC 2.4.2.12). Catalysed by nicotinamide phosphoribosyltransferase: BFG52_09255.
* Deoxyuridine <=> dUMP. dUMP + H2O <=> Deoxyuridine + Orthophosphate (R02102, EC 3.1.3.5). Catalysed by 5'-nucleotidase / UDP-sugar diphosphatase: BFG52_05365.
* (R)-S-Lactoylglutathione <=> Methylglyoxal. (R)-S-Lactoylglutathione <=> Glutathione + Methylglyoxal (R02530, EC 4.4.1.5). Catalysed by lactoylglutathione lyase: BFG52_05890.
* beta-D-Fructose 6-phosphate <=> alpha-D-Glucose 6-phosphate. alpha-D-Glucose 6-phosphate <=> beta-D-Fructose 6-phosphate (R02740, EC 5.3.1.9). Catalysed by glucose-6-phosphate isomerase: BFG52_00600.
* 3-Oxoacyl-[acyl-carrier protein] <=> (3R)-3-Hydroxyacyl-[acyl-carrier protein]. (3R)-3-Hydroxyacyl-[acyl-carrier protein] + NADP+ <=> 3-Oxoacyl-[acyl-carrier protein] + NADPH + H+ (R02767, EC 1.1.1.100). Catalysed by 3-oxoacyl-[acyl-carrier protein] reductase: BFG52_03150, BFG52_04965, BFG52_06320, BFG52_13580.
* (3R)-3-Hydroxyacyl-[acyl-carrier protein] <=> trans-2,3-Dehydroacyl-[acyl-carrier protein]. (3R)-3-Hydroxyacyl-[acyl-carrier protein] <=> trans-2,3-Dehydroacyl-[acyl-carrier protein] + H2O (R10208, EC 4.2.1.59). Catalysed by 3-hydroxyacyl-[acyl-carrier-protein] dehydratase: BFG52_09985.
* UDP-N-acetylmuramoyl-L-alanine <=> UDP-N-acetylmuramoyl-L-alanyl-D-glutamate. ATP + UDP-N-acetylmuramoyl-L-alanine + D-Glutamate <=> ADP + Orthophosphate + UDP-N-acetylmuramoyl-L-alanyl-D-glutamate (R02783, EC 6.3.2.9). Catalysed by UDP-N-acetylmuramoylalanine--D-glutamate ligase: murD (BFG52_15205).
* UDP-N-acetylmuramoyl-L-alanyl-gamma-D-glutamyl-L-lysine <=> UDPMurNAc(oyl-L-Ala-D-gamma-Glu-L-Lys-D-Ala-D-Ala). ATP + UDP-N-acetylmuramoyl-L-alanyl-gamma-D-glutamyl-L-lysine + D-Alanyl-D-alanine <=> ADP + Orthophosphate + UDPMurNAc(oyl-L-Ala-D-gamma-Glu-L-Lys-D-Ala-D-Ala) (R04573, EC 6.3.2.10). Catalysed by UDP-N-acetylmuramoyl-tripeptide--D-alanyl-D-alanine ligase: BFG52_14550.
* UDPMurNAc(oyl-L-Ala-D-gamma-Glu-L-Lys-D-Ala-D-Ala) <=> MurAc(oyl-L-Ala-D-gamma-Glu-L-Lys-D-Ala-D-Ala)-diphospho-undecaprenol. UDPMurNAc(oyl-L-Ala-D-gamma-Glu-L-Lys-D-Ala-D-Ala) + di-trans,poly-cis-Undecaprenyl phosphate <=> UMP + MurAc(oyl-L-Ala-D-gamma-Glu-L-Lys-D-Ala-D-Ala)-diphospho-undecaprenol (R05629, EC 2.7.8.13). Catalysed by phospho-N-acetylmuramoyl-pentapeptide-transferase: BFG52_14545.
* MurAc(oyl-L-Ala-D-gamma-Glu-L-Lys-D-Ala-D-Ala)-diphospho-undecaprenol <=> Undecaprenyl-diphospho-N-acetylmuramoyl-(N-acetylglucosamine)-L-alanyl-gamma-D-glutamyl-L-lysyl-D-alanyl-D-alanine. MurAc(oyl-L-Ala-D-gamma-Glu-L-Lys-D-Ala-D-Ala)-diphospho-undecaprenol + UDP-N-acetyl-alpha-D-glucosamine <=> Undecaprenyl-diphospho-N-acetylmuramoyl-(N-acetylglucosamine)-L-alanyl-gamma-D-glutamyl-L-lysyl-D-alanyl-D-alanine + UDP (R05662, EC 2.4.1.227). Catalysed by UDP-N-acetylglucosamine--N-acetylmuramyl-(pentapeptide) pyrophosphoryl-undecaprenol N-acetylglucosamine transferase: BFG52_15760.
* XTP <=> Xanthosine 5'-phosphate. XTP + H2O <=> Xanthosine 5'-phosphate + Diphosphate (R02720, EC 3.6.1.66). Catalysed by XTP/dITP diphosphohydrolase: BFG52_14340.
* Pantetheine <=> Pantetheine 4'-phosphate. ATP + Pantetheine <=> ADP + Pantetheine 4'-phosphate (R02971, EC 2.7.1.33). Catalysed by type III pantothenate kinase: BFG52_03020.
* UDP-N-acetylmuramoyl-L-alanine <=> UDP-N-acetylmuramate. ATP + UDP-N-acetylmuramate + L-Alanine <=> ADP + Orthophosphate + UDP-N-acetylmuramoyl-L-alanine (R03193, EC 6.3.2.8). Catalysed by UDP-N-acetylmuramate--alanine ligase: BFG52_15755.
* 2-Carboxy-2,5-dihydro-5-oxofuran-2-acetate <=> 2-Oxo-2,3-dihydrofuran-5-acetate. 2-Carboxy-2,5-dihydro-5-oxofuran-2-acetate <=> 2-Oxo-2,3-dihydrofuran-5-acetate + CO2 (R03470, EC 4.1.1.44). Catalysed by 4-carboxymuconolactone decarboxylase: BFG52_04050.
* Cyanate <=> Carbamate. Cyanate + H+ + HCO3- <=> CO2 + Carbamate (R03546, EC 4.2.1.104). Catalysed by cyanate lyase: BFG52_00365.
* Carbamate <=> Carbamoyl phosphate. ATP + Carbamate <=> ADP + Carbamoyl phosphate (R01395, EC 6.3.5.5). Catalysed by carbamoyl-phosphate synthase large subunit: BFG52_04715; carbamoyl-phosphate synthase small subunit: BFG52_04720.
* L-Selenocysteine <=> L-Alanine + Hydrogen selenide. L-Selenocysteine + Reduced acceptor <=> Hydrogen selenide + L-Alanine + Acceptor (R03599, EC 4.4.1.16). Catalysed by cysteine desulfurase / selenocysteine lyase: BFG52_08315, BFG52_08380.
* Linoleate <=> Phosphatidylcholine. Phosphatidylcholine + H2O <=> 1-Acyl-sn-glycero-3-phosphocholine + Linoleate (R07064, EC 3.1.1.4). Catalysed by phospholipase A1/A2: BFG52_10485.
* Glutaminyl-tRNA <=> L-Glutamine. ATP + L-Glutamine + tRNA(Gln) <=> AMP + Diphosphate + Glutaminyl-tRNA (R03652, EC 6.1.1.18). Catalysed by glutaminyl-tRNA synthetase: BFG52_06205.
* Phylloquinone <=> Phylloquinol. Phylloquinone + NADH + H+ <=> Phylloquinol + NAD+ (R03816, EC 1.6.5.2). Catalysed by NAD(P)H dehydrogenase (quinone): BFG52_14275.
* Glutaminyl-tRNA <=> L-Glutamyl-tRNA(Gln). Glutaminyl-tRNA + L-Glutamate + Orthophosphate + ADP <=> L-Glutamyl-tRNA(Gln) + L-Glutamine + ATP + H2O (R03905, EC 6.3.5.7). Catalysed by aspartyl-tRNA(Asn)/glutamyl-tRNA(Gln) amidotransferase subunit A: BFG52_03455, BFG52_03985, BFG52_05695; aspartyl-tRNA(Asn)/glutamyl-tRNA(Gln) amidotransferase subunit B: gatB (BFG52_03980); aspartyl-tRNA(Asn)/glutamyl-tRNA(Gln) amidotransferase subunit C: BFG52_03990.
* 3-Hydroxyisovaleryl-CoA <=> 3-Methylcrotonyl-CoA. 3-Hydroxyisovaleryl-CoA <=> 3-Methylcrotonyl-CoA + H2O (R04137, EC 4.2.1.17). Catalysed by enoyl-CoA hydratase: BFG52_06520; 3-hydroxyacyl-CoA dehydrogenase / enoyl-CoA hydratase / 3-hydroxybutyryl-CoA epimerase / enoyl-CoA isomerase: BFG52_14970.
* (2S,3S)-3-Hydroxy-2-methylbutanoyl-CoA <=> 2-Methylacetoacetyl-CoA. (2S,3S)-3-Hydroxy-2-methylbutanoyl-CoA + NAD+ <=> 2-Methylacetoacetyl-CoA + NADH + H+ (R04203, EC 1.1.1.35). Catalysed by 3-hydroxyacyl-CoA dehydrogenase / enoyl-CoA hydratase / 3-hydroxybutyryl-CoA epimerase / enoyl-CoA isomerase: BFG52_14970.
* (2S,3S)-3-Hydroxy-2-methylbutanoyl-CoA <=> 2-Methylbut-2-enoyl-CoA. (2S,3S)-3-Hydroxy-2-methylbutanoyl-CoA <=> 2-Methylbut-2-enoyl-CoA + H2O (R04204, EC 4.2.1.17). Catalysed by enoyl-CoA hydratase: BFG52_06520; 3-hydroxyacyl-CoA dehydrogenase / enoyl-CoA hydratase / 3-hydroxybutyryl-CoA epimerase / enoyl-CoA isomerase: BFG52_14970.
* 2-Methylbut-2-enoyl-CoA <=> (S)-2-Methylbutanoyl-CoA. (S)-2-Methylbutanoyl-CoA + Acceptor <=> 2-Methylbut-2-enoyl-CoA + Reduced acceptor (R03172, EC 1.3.8.1, 1.3.8.7). Catalysed by butyryl-CoA dehydrogenase: BFG52_06515; acyl-CoA dehydrogenase: BFG52_08675.
* Phenylpropanoate <=> cis-3-(Carboxy-ethyl)-3,5-cyclo-hexadiene-1,2-diol. Phenylpropanoate + Oxygen + NADH + H+ <=> cis-3-(Carboxy-ethyl)-3,5-cyclo-hexadiene-1,2-diol + NAD+ (R06782, EC 1.14.12.19). Catalysed by 3-phenylpropionate/trans-cinnamate dioxygenase ferredoxin reductase component: BFG52_11200.
* L-Selenocystathionine <=> Selenohomocysteine. L-Selenocystathionine + H2O <=> Selenohomocysteine + Ammonia + Pyruvate (R04941, EC 4.4.1.13). Catalysed by cysteine-S-conjugate beta-lyase: BFG52_02060.
* Selenohomocysteine <=> L-Selenomethionine. Selenohomocysteine + 5-Methyltetrahydropteroyltri-L-glutamate <=> L-Selenomethionine + Tetrahydropteroyltri-L-glutamate (R09365, EC 2.1.1.13, 2.1.1.14). Catalysed by 5-methyltetrahydrofolate--homocysteine methyltransferase: BFG52_03595; 5-methyltetrahydropteroyltriglutamate--homocysteine methyltransferase: BFG52_09185, BFG52_12630.
* L-Selenomethionine <=> Selenomethionyl-tRNA(Met). ATP + L-Selenomethionine + tRNA(Met) <=> AMP + Diphosphate + Selenomethionyl-tRNA(Met) (R04773, EC 6.1.1.10). Catalysed by methionyl-tRNA synthetase: metG (BFG52_02825).
* trans-3-Chloroallyl aldehyde <=> trans-3-Chloro-2-propene-1-ol. trans-3-Chloro-2-propene-1-ol + NAD+ <=> trans-3-Chloroallyl aldehyde + NADH + H+ (R05233, EC 1.1.1.1). Catalysed by S-(hydroxymethyl)glutathione dehydrogenase / alcohol dehydrogenase: BFG52_15510; alcohol dehydrogenase, propanol-preferring: BFG52_14945.
* cis-3-Chloroallyl aldehyde <=> cis-3-Chloro-2-propene-1-ol. cis-3-Chloro-2-propene-1-ol + NAD+ <=> cis-3-Chloroallyl aldehyde + NADH + H+ (R05234, EC 1.1.1.1). Catalysed by S-(hydroxymethyl)glutathione dehydrogenase / alcohol dehydrogenase: BFG52_15510; alcohol dehydrogenase, propanol-preferring: BFG52_14945.
* 1-(1-Alkenyl)-sn-glycero-3-phosphoethanolamine <=> O-1-Alk-1-enyl-2-acyl-sn-glycero-3-phosphoethanolamine. O-1-Alk-1-enyl-2-acyl-sn-glycero-3-phosphoethanolamine + H2O <=> 1-(1-Alkenyl)-sn-glycero-3-phosphoethanolamine + Carboxylate (R07379, EC 3.1.1.4). Catalysed by phospholipase A1/A2: BFG52_10485.
* 4-Fluorocatechol <=> 3-Fluoro-cis,cis-muconate. 4-Fluorocatechol + Oxygen <=> 3-Fluoro-cis,cis-muconate (R08115, EC 1.13.11.1). Catalysed by catechol 1,2-dioxygenase: BFG52_05790.
* 3-Fluoro-cis,cis-muconate <=> 4-Fluoromuconolactone (R08116, EC 5.5.1.1). Catalysed by muconate cycloisomerase: BFG52_05835.
* (S)-2-Aminobutanoate <=> 2-Oxobutanoate. (S)-2-Aminobutanoate + 2-Oxoglutarate <=> 2-Oxobutanoate + L-Glutamate (R10991, EC 2.6.1.42). Catalysed by branched-chain amino acid aminotransferase: BFG52_03215.
* (S)-2-Aminobutanoate <=> gamma-L-Glutamyl-L-2-aminobutyrate. ATP + L-Glutamate + (S)-2-Aminobutanoate <=> ADP + Orthophosphate + gamma-L-Glutamyl-L-2-aminobutyrate (R10993, EC 6.3.2.2). Catalysed by glutamate---cysteine ligase: BFG52_16055.
* gamma-L-Glutamyl-L-2-aminobutyrate <=> Ophthalmate. ATP + gamma-L-Glutamyl-L-2-aminobutyrate + Glycine <=> ADP + Orthophosphate + Ophthalmate (R10994, EC 6.3.2.3). Catalysed by glutathione synthase: BFG52_15765.
* H. pylori KDO2-lipid IVA <=> Stearoyl-KDO2-lipid IVA. Octadecanoyl-[acyl-carrier protein] + H. pylori KDO2-lipid IVA <=> Stearoyl-KDO2-lipid IVA + Acyl-carrier protein (R12193, EC 2.3.1.-). Catalysed by Kdo2-lipid IVA lauroyltransferase/acyltransferase: BFG52_01815, BFG52_05415, BFG52_13185.
* D-Cysteate <=> Pyruvate. D-Cysteate + H2O <=> Pyruvate + HSO3- + Ammonia (R13759). Catalysed by L-cysteate sulfo-lyase: BFG52_04285.
* Acyl-[acyl-carrier protein] + Malonyl-[acyl-carrier protein] <=> 3-Oxoacyl-[acyl-carrier protein] + CO2 + Acyl-carrier protein (R02768, EC 2.3.1.179, 2.3.1.41). Catalysed by 3-oxoacyl-[acyl-carrier-protein] synthase I: BFG52_02590, BFG52_13590; 3-oxoacyl-[acyl-carrier-protein] synthase II: BFG52_13575.

[Other genes on the map]
* BFG52_10625: cyd operon protein YbgT [K00424; EC 7.1.1.7]
* BFG52_03360: acyl-CoA desaturase [K00507; EC 1.14.19.1]
* BFG52_01185: F0F1 ATP synthase subunit A [K02108]
* BFG52_01195: F0F1 ATP synthase subunit B [K02109]
* BFG52_01190: F0F1 ATP synthase subunit C [K02110]
* BFG52_01205: F0F1 ATP synthase subunit alpha [K02111; EC 7.1.2.2, 7.2.2.1]
* BFG52_01215: F0F1 ATP synthase subunit beta [K02112; EC 7.1.2.2, 7.2.2.1]
* BFG52_01200: F0F1 ATP synthase subunit delta [K02113]
* BFG52_01220: F0F1 ATP synthase subunit epsilon [K02114]
* BFG52_01210: F0F1 ATP synthase subunit gamma [K02115]
* BFG52_05905: cytochrome o ubiquinol oxidase subunit III [K02299]
* BFG52_05900: cytochrome o ubiquinol oxidase subunit IV [K02300]
* BFG52_03295: hypothetical protein [K02840; EC 2.4.1.-]
* BFG52_14560: peptide ABC transporter permease [K03587; EC 3.4.16.4]
* BFG52_12425: monofunctional biosynthetic peptidoglycan transglycosylase [K03814; EC 2.4.99.28]
* BFG52_06690: FAD-dependent oxidoreductase [K03885; EC 1.6.5.9]
* BFG52_05505: penicillin-binding protein 1B [K05365; EC 2.4.99.28, 3.4.16.4]
* BFG52_14535: penicillin-binding protein [K05366; EC 2.4.99.28, 3.4.16.4]
* BFG52_05170: penicillin-binding protein 2 [K05515; EC 3.4.16.4]
* BFG52_06695: D-alanyl-D-alanine carboxypeptidase [K07258; EC 3.4.16.4]
* BFG52_11870: serine-type D-Ala-D-Ala carboxypeptidase [K07258; EC 3.4.16.4]
* BFG52_11965: acyl-CoA desaturase [K22769; EC 1.14.19.-]
* BFG52_11970: oxidoreductase [K22770]
* BFG52_14450: fumarylacetoacetate hydrolase [K29029; EC 5.3.2.2]

Name of this pathway: Metabolic pathways - Acinetobacter larvae
KEGG pathway ala01100

[Modules complete in this genome]
* Valine/isoleucine biosynthesis, pyruvate => valine / 2-oxobutanoate => isoleucine (M00019)
* Serine biosynthesis, glycerate-3P => serine (M00020)
* Cysteine biosynthesis, serine => cysteine (M00021)
* Shikimate pathway, phosphoenolpyruvate + erythrose-4P => chorismate (M00022)
* Tryptophan biosynthesis, chorismate => tryptophan (M00023)
* Phenylalanine biosynthesis, chorismate => phenylpyruvate => phenylalanine (M00024)
* Tetrahydrofolate biosynthesis, GTP => THF (M00126)
* Histidine biosynthesis, PRPP => histidine (M00026)
* Ornithine biosynthesis, glutamate => ornithine (M00028)
* De novo purine biosynthesis, PRPP + glutamine => IMP (M00048)
* Adenine ribonucleotide biosynthesis, IMP => ADP,ATP (M00049)
* Guanine ribonucleotide biosynthesis, IMP => GDP,GTP (M00050)
* Pyrimidine ribonucleotide biosynthesis, UMP => UDP/UTP,CDP/CTP (M00052)
* Deoxyribonucleotide biosynthesis, ADP/GDP/CDP/UDP => dATP/dGTP/dCTP/dUTP (M00053)
* Tyrosine biosynthesis, chorismate => arogenate => tyrosine (M00040)
* beta-Oxidation, acyl-CoA synthesis (M00086)
* CMP-KDO biosynthesis, ribulose-5P => CMP-KDO (M00063)
* Cytochrome bd ubiquinol oxidase (M00153)
* Histidine degradation, histidine => N-formiminoglutamate => glutamate (M00045)
* NADH:quinone oxidoreductase, prokaryotes (M00144)
* Succinate dehydrogenase, prokaryotes (M00149)
* Citrate cycle, first carbon oxidation, oxaloacetate => 2-oxoglutarate (M00010)
* Citrate cycle, second carbon oxidation, 2-oxoglutarate => oxaloacetate (M00011)
* Glyoxylate cycle (M00012)
* Gluconeogenesis, oxaloacetate => fructose-6P (M00003)
* PRPP biosynthesis, ribose-5P => PRPP (M00005)
* Glutathione biosynthesis, glutamate => glutathione (M00118)
* Pentose phosphate pathway, non-oxidative phase, fructose-6P => ribose-5P (M00007)
* Citrate cycle (TCA cycle, Krebs cycle) (M00009)
* Proline biosynthesis, glutamate => proline (M00015)
* Lysine biosynthesis, succinyl-DAP pathway, aspartate => lysine (M00016)
* Threonine biosynthesis, aspartate => homoserine => threonine (M00018)
* Coenzyme A biosynthesis, pantothenate => CoA (M00120)
* Heme biosynthesis, plants and bacteria, glutamate => heme (M00121)
* Biotin biosynthesis, pimeloyl-ACP/CoA => biotin (M00123)
* Benzene degradation, benzene => catechol (M00548)
* Betaine biosynthesis, choline => betaine (M00555)
* Cytochrome o ubiquinol oxidase (M00417)
* Catechol ortho-cleavage, catechol => 3-oxoadipate (M00568)
* Isoleucine biosynthesis, threonine => 2-oxobutanoate => isoleucine (M00570)
* Pimeloyl-ACP biosynthesis, BioC-BioH pathway, malonyl-ACP => pimeloyl-ACP (M00572)
* F-type ATPase, prokaryotes and chloroplasts (M00157)
* Phosphate acetyltransferase-acetate kinase pathway, acetyl-CoA => acetate (M00579)
* Leucine biosynthesis, 2-oxoisovalerate => 2-oxoisocaproate (M00432)
* Fatty acid biosynthesis, elongation (M00083)
* CAM (Crassulacean acid metabolism), dark (M00168)
* Pyruvate oxidation, pyruvate => acetyl-CoA (M00307)
* beta-Oxidation (M00087)
* Phosphatidylethanolamine (PE) biosynthesis, PA => PS => PE (M00093)
* Arginine biosynthesis, ornithine => arginine (M00844)
* Siroheme biosynthesis, glutamyl-tRNA => siroheme (M00846)
* Arginine succinyltransferase pathway, arginine => glutamate (M00879)
* Lipoic acid biosynthesis, plants and bacteria, octanoyl-ACP => dihydrolipoyl-E2/H (M00881)
* Pyrimidine deoxyribonucleotide biosynthesis, UDP => dTTP (M00938)
* Proline degradation, proline => glutamate (M00970)
* UDP-GlcNAc biosynthesis, prokaryotes, Fru-6P => UDP-GlcNAc (M00909)
* Thiamine salvage pathway, HMP/HET => TMP (M00899)
* UDP-MurNAc biosynthesis, Fru-6P => UDP-MurNAc (M00995)
* PreQ1 biosynthesis, GTP => 7-Aminomethyl-7-deazaguanine (M00988)
* UDP-ManNAcA biosynthesis, UDP-GlcNAc => UDP-ManNAcA (M01014)
* UDP-MurNAc biosynthesis, anhMurNAc => UDP-MurNAc (M00996)
* Methylcitrate cycle (M00982)
